A KEGG organism pathway
Organism: Staphylococcus aureus subsp. aureus VC40 (Prokaryotes > Bacteria > Bacilli > Staphylococcus)
Genes are placed on KEGG's reference pathway by orthology. The organism may not use every step.

Reaction sequence 1 (genes listed for only part of it)
Step 1: CO2 + D-Ribulose 1,5-bisphosphate => 3-Phospho-D-glycerate. Reaction R00024. No gene is listed for this step.
Step 2: 3-Phospho-D-glycerate => 3-Phospho-D-glyceroyl phosphate. ATP + 3-Phospho-D-glycerate <=> ADP + 3-Phospho-D-glyceroyl phosphate (R01512, EC 2.7.2.3). Catalysed by phosphoglycerate kinase: pgk (SAVC_03510).
Step 3: 3-Phospho-D-glyceroyl phosphate => D-Glyceraldehyde 3-phosphate. D-Glyceraldehyde 3-phosphate + Orthophosphate + NAD+ <=> 3-Phospho-D-glyceroyl phosphate + NADH + H+ (R01061, EC 1.2.1.12, 1.2.1.59). Catalysed by glyceraldehyde 3-phosphate dehydrogenase (phosphorylating): SAVC_03505; glyceraldehyde-3-phosphate dehydrogenase (NAD(P)+) (phosphorylating): SAVC_07640. Alternatively: D-Glyceraldehyde 3-phosphate + Orthophosphate + NADP+ <=> 3-Phospho-D-glyceroyl phosphate + NADPH + H+ (R01063, EC 1.2.1.59). Catalysed by glyceraldehyde-3-phosphate dehydrogenase (NAD(P)+) (phosphorylating): SAVC_07640.
Step 4: D-Glyceraldehyde 3-phosphate <=> Glycerone phosphate (R01015, EC 5.3.1.1). Catalysed by triosephosphate isomerase (TIM): tpiA (SAVC_03515).
Step 5: D-Glyceraldehyde 3-phosphate + Glycerone phosphate => D-Fructose 1,6-bisphosphate. D-Fructose 1,6-bisphosphate <=> Glycerone phosphate + D-Glyceraldehyde 3-phosphate (R01068, EC 4.1.2.13). Catalysed by fructose-bisphosphate aldolase, class I: SAVC_11895; fructose-bisphosphate aldolase, class II: SAVC_09500.
Step 6: D-Fructose 1,6-bisphosphate => D-Fructose 6-phosphate. D-Fructose 1,6-bisphosphate + H2O <=> D-Fructose 6-phosphate + Orthophosphate (R00762, EC 3.1.3.11). Catalysed by fructose-1,6-bisphosphatase III: SAVC_11455.
Step 7: D-Fructose 6-phosphate + D-Glyceraldehyde 3-phosphate <=> D-Erythrose 4-phosphate + D-Xylulose 5-phosphate (R01067, EC 2.2.1.1). Catalysed by transketolase: SAVC_05950.
Step 8: D-Erythrose 4-phosphate + Glycerone phosphate => Sedoheptulose 1,7-bisphosphate. Sedoheptulose 1,7-bisphosphate <=> Glycerone phosphate + D-Erythrose 4-phosphate (R01829, EC 4.1.2.13). Catalysed by fructose-bisphosphate aldolase, class I: SAVC_11895; fructose-bisphosphate aldolase, class II: SAVC_09500.
Step 9: From the product of step 7: D-Erythrose 4-phosphate + D-Fructose 6-phosphate => Sedoheptulose 7-phosphate + D-Glyceraldehyde 3-phosphate. Sedoheptulose 7-phosphate + D-Glyceraldehyde 3-phosphate <=> D-Erythrose 4-phosphate + D-Fructose 6-phosphate (R08575, EC 2.2.1.2). Catalysed by transaldolase: SAVC_08120.
Step 10: From the product of step 8: Sedoheptulose 1,7-bisphosphate => Sedoheptulose 7-phosphate. Reaction R01845. No gene is listed for this step.
Step 11: Sedoheptulose 7-phosphate + D-Glyceraldehyde 3-phosphate <=> D-Ribose 5-phosphate + D-Xylulose 5-phosphate (R01641, EC 2.2.1.1). Catalysed by transketolase: SAVC_05950.
Step 12: D-Ribose 5-phosphate => D-Ribulose 5-phosphate. Reaction R01056. No gene is listed for this step.
Step 13: From the product of step 11: D-Xylulose 5-phosphate => D-Ribulose 5-phosphate. D-Ribulose 5-phosphate <=> D-Xylulose 5-phosphate (R01529, EC 5.1.3.1). Catalysed by ribulose-phosphate 3-epimerase: SAVC_05275.
Step 14: D-Ribulose 5-phosphate => D-Ribulose 1,5-bisphosphate. Reaction R01523. No gene is listed for this step.

Further reactions
* Oxaloacetate => Phosphoenolpyruvate. ATP + Oxaloacetate <=> ADP + Phosphoenolpyruvate + CO2 (R00341, EC 4.1.1.49). Catalysed by phosphoenolpyruvate carboxykinase (ATP): SAVC_08165.

Other genes on the map
* SAVC_10545: ribose-5-phosphate isomerase

Name of this pathway: Carbon fixation in photosynthetic organisms - Staphylococcus aureus subsp. aureus VC40
KEGG pathway suv00710
Class: Metabolism > Energy metabolism
